Microbial metabolism in diverse environments - Neomonachus schauinslandi (Hawaiian monk seal) (part 1 of 2)
KEGG pathway nsu01120
Organism: Neomonachus schauinslandi (Hawaiian monk seal) (Eukaryotes > Animals > Mammals > Carnivora)
Derived from the reference map by orthology, which does not show that the pathway is active here.
Class: Pathway map

Pentose phosphate pathway (Pentose phosphate cycle) (module M00004, complete in this genome):
Step 1: beta-D-Glucose 6-phosphate <=> D-Glucono-1,5-lactone 6-phosphate. beta-D-Glucose 6-phosphate + NADP+ <=> D-Glucono-1,5-lactone 6-phosphate + NADPH + H+ (R02736, EC 1.1.1.363, 1.1.1.49). Catalysed by glucose-6-phosphate 1-dehydrogenase: G6PD (110574205). Alternatively: beta-D-Glucose 6-phosphate + NAD+ <=> D-Glucono-1,5-lactone 6-phosphate + NADH + H+ (R10907, EC 1.1.1.363). Catalysed by glucose-6-phosphate 1-dehydrogenase: G6PD.
Step 2: D-Glucono-1,5-lactone 6-phosphate <=> 6-Phospho-D-gluconate. D-Glucono-1,5-lactone 6-phosphate + H2O <=> 6-Phospho-D-gluconate (R02035, EC 3.1.1.31). Catalysed by 6-phosphogluconolactonase: PGLS (110574438).
Step 3: 6-Phospho-D-gluconate <=> D-Ribulose 5-phosphate. 6-Phospho-D-gluconate + NADP+ <=> D-Ribulose 5-phosphate + CO2 + NADPH + H+ (R01528, EC 1.1.1.44). Catalysed by 6-phosphogluconate dehydrogenase: PGD (110575123). Alternatively: 6-Phospho-D-gluconate + NAD+ <=> D-Ribulose 5-phosphate + CO2 + NADH + H+ (R10221, EC 1.1.1.343). Catalysed by 6-phosphogluconate dehydrogenase: PGD.
Step 4: D-Ribulose 5-phosphate <=> D-Xylulose 5-phosphate (R01529, EC 5.1.3.1). Catalysed by ribulose-phosphate 3-epimerase: 110571278, RPE (110592351).
Step 5: From the product of step 3: D-Ribulose 5-phosphate <=> D-Ribose 5-phosphate. D-Ribose 5-phosphate <=> D-Ribulose 5-phosphate (R01056, EC 5.3.1.6). Catalysed by ribose 5-phosphate isomerase A: RPIA (110587305).
Step 6: D-Ribose 5-phosphate + D-Xylulose 5-phosphate <=> Sedoheptulose 7-phosphate + D-Glyceraldehyde 3-phosphate. Sedoheptulose 7-phosphate + D-Glyceraldehyde 3-phosphate <=> D-Ribose 5-phosphate + D-Xylulose 5-phosphate (R01641, EC 2.2.1.1). Catalysed by transketolase: TKTL1 (110574275), TKT (110584978), TKTL2 (110588594).
Step 7: Sedoheptulose 7-phosphate + D-Glyceraldehyde 3-phosphate <=> D-Erythrose 4-phosphate + D-Fructose 6-phosphate (R08575, EC 2.2.1.2). Catalysed by transaldolase: TALDO1 (110582256).
Step 8: D-Erythrose 4-phosphate + D-Xylulose 5-phosphate <=> D-Fructose 6-phosphate + D-Glyceraldehyde 3-phosphate. D-Fructose 6-phosphate + D-Glyceraldehyde 3-phosphate <=> D-Erythrose 4-phosphate + D-Xylulose 5-phosphate (R01067, EC 2.2.1.1). Catalysed by transketolase: TKTL1, TKT, TKTL2.
Step 9: D-Fructose 6-phosphate <=> alpha-D-Glucose 6-phosphate. alpha-D-Glucose 6-phosphate <=> D-Fructose 6-phosphate (R13199, EC 5.3.1.9). Catalysed by glucose-6-phosphate isomerase: GPI (110590345).
Step 10: alpha-D-Glucose 6-phosphate <=> beta-D-Glucose 6-phosphate (R02739, EC 5.3.1.9). Catalysed by glucose-6-phosphate isomerase: GPI.

Reductive pentose phosphate cycle (Calvin cycle) (module M00165, partly present):
Step 1: CO2 + D-Ribulose 1,5-bisphosphate <=> 3-Phospho-D-glycerate. Reaction R00024. No gene is listed for this step.
Step 2: 3-Phospho-D-glycerate <=> 3-Phospho-D-glyceroyl phosphate. ATP + 3-Phospho-D-glycerate <=> ADP + 3-Phospho-D-glyceroyl phosphate (R01512, EC 2.7.2.3). Catalysed by phosphoglycerate kinase: PGK1 (110570912), PGK2 (110582201).
Step 3: 3-Phospho-D-glyceroyl phosphate <=> D-Glyceraldehyde 3-phosphate. D-Glyceraldehyde 3-phosphate + Orthophosphate + NAD+ <=> 3-Phospho-D-glyceroyl phosphate + NADH + H+ (R01061, EC 1.2.1.12). Catalysed by glyceraldehyde 3-phosphate dehydrogenase (phosphorylating): 110569916, 110571646, 110575364, 110576815, GAPDH (110581083), 110590663, 123323281.
Step 4: D-Glyceraldehyde 3-phosphate <=> Glycerone phosphate (R01015, EC 5.3.1.1). Catalysed by triosephosphate isomerase (TIM): TPI1 (110581078).
Step 5: D-Glyceraldehyde 3-phosphate + Glycerone phosphate <=> D-Fructose 1,6-bisphosphate. D-Fructose 1,6-bisphosphate <=> Glycerone phosphate + D-Glyceraldehyde 3-phosphate (R01068, EC 4.1.2.13). Catalysed by fructose-bisphosphate aldolase, class I: ALDOB (110581538), ALDOA (110589931), ALDOC (110592848).
Step 6: D-Fructose 1,6-bisphosphate <=> D-Fructose 6-phosphate. D-Fructose 1,6-bisphosphate + H2O <=> D-Fructose 6-phosphate + Orthophosphate (R00762, EC 3.1.3.11). Catalysed by fructose-1,6-bisphosphatase I: FBP1 (110569939), FBP2 (110569940).
Step 7: D-Fructose 6-phosphate + D-Glyceraldehyde 3-phosphate <=> D-Erythrose 4-phosphate + D-Xylulose 5-phosphate. Reaction R01067 (TKTL1, TKT, TKTL2), as in step 8 of module M00004.
Step 8: D-Erythrose 4-phosphate + Glycerone phosphate <=> Sedoheptulose 1,7-bisphosphate. Sedoheptulose 1,7-bisphosphate <=> Glycerone phosphate + D-Erythrose 4-phosphate (R01829, EC 4.1.2.13). Catalysed by fructose-bisphosphate aldolase, class I: ALDOB, ALDOA, ALDOC.
Step 9: From the product of step 7: D-Erythrose 4-phosphate + D-Fructose 6-phosphate <=> Sedoheptulose 7-phosphate + D-Glyceraldehyde 3-phosphate. Reaction R08575 (TALDO1), as in step 7 of module M00004.
Step 10: From the product of step 8: Sedoheptulose 1,7-bisphosphate <=> Sedoheptulose 7-phosphate. Reaction R01845. No gene is listed for this step.
Step 11: Sedoheptulose 7-phosphate + D-Glyceraldehyde 3-phosphate <=> D-Ribose 5-phosphate + D-Xylulose 5-phosphate. Reaction R01641 (TKTL1, TKT, TKTL2), as in step 6 of module M00004.
Step 12: D-Ribose 5-phosphate <=> D-Ribulose 5-phosphate. Reaction R01056 (RPIA), as in step 5 of module M00004.
Step 13: From the product of step 11: D-Xylulose 5-phosphate <=> D-Ribulose 5-phosphate. Reaction R01529 (110571278, RPE), as in step 4 of module M00004.
Step 14: D-Ribulose 5-phosphate <=> D-Ribulose 1,5-bisphosphate. Reaction R01523. No gene is listed for this step.

Further reactions:
* Acetyl-CoA <=> Malonyl-CoA. ATP + Acetyl-CoA + HCO3- <=> ADP + Orthophosphate + Malonyl-CoA (R00742, EC 6.4.1.2). Catalysed by acetyl-CoA carboxylase / biotin carboxylase 2: ACACB (110592557); acetyl-CoA carboxylase / biotin carboxylase 1: ACACA (110593290).
* 3-Hydroxypropionyl-CoA <=> Propenoyl-CoA. 3-Hydroxypropionyl-CoA <=> Propenoyl-CoA + H2O (R03045, EC 4.2.1.17). Catalysed by enoyl-CoA hydratase: ECHS1 (110583136); enoyl-CoA hydratase / 3-hydroxyacyl-CoA dehydrogenase / 3,2-trans-enoyl-CoA isomerase: EHHADH (110582430); enoyl-CoA hydratase / long-chain 3-hydroxyacyl-CoA dehydrogenase: HADHA (110587297).
* Propanoyl-CoA <=> (S)-Methylmalonyl-CoA. ATP + Propanoyl-CoA + HCO3- <=> ADP + Orthophosphate + (S)-Methylmalonyl-CoA (R01859, EC 6.4.1.3). Catalysed by propionyl-CoA carboxylase alpha subunit: PCCA (110585904); propionyl-CoA carboxylase beta subunit: PCCB (110570834).
* (S)-Methylmalonyl-CoA <=> (R)-Methylmalonyl-CoA. (R)-Methylmalonyl-CoA <=> (S)-Methylmalonyl-CoA (R02765, EC 5.1.99.1). Catalysed by methylmalonyl-CoA/ethylmalonyl-CoA epimerase: MCEE (110572246).
* (R)-Methylmalonyl-CoA <=> Succinyl-CoA (R00833, EC 5.4.99.2). Catalysed by methylmalonyl-CoA mutase: MMUT (110581949).
* Succinate <=> Fumarate. Quinone + Succinate <=> Hydroquinone + Fumarate (R02164, EC 1.3.5.1). Catalysed by succinate dehydrogenase (ubiquinone) flavoprotein subunit: SDHA (110577684); succinate dehydrogenase (ubiquinone) iron-sulfur subunit: SDHB (110575148); succinate dehydrogenase (ubiquinone) cytochrome b560 subunit: SDHC (110573521), 110582689; succinate dehydrogenase (ubiquinone) membrane anchor subunit: SDHD (110586328).
* Fumarate <=> (S)-Malate. (S)-Malate <=> Fumarate + H2O (R01082, EC 4.2.1.2). Catalysed by fumarate hydratase, class II: FH (110574063).
* Crotonoyl-CoA <=> (S)-3-Hydroxybutanoyl-CoA. (S)-3-Hydroxybutanoyl-CoA <=> Crotonoyl-CoA + H2O (R03026, EC 4.2.1.17). Catalysed by enoyl-CoA hydratase: ECHS1; enoyl-CoA hydratase / 3-hydroxyacyl-CoA dehydrogenase / 3,2-trans-enoyl-CoA isomerase: EHHADH; enoyl-CoA hydratase / long-chain 3-hydroxyacyl-CoA dehydrogenase: HADHA.
* (S)-3-Hydroxybutanoyl-CoA <=> Acetoacetyl-CoA. (S)-3-Hydroxybutanoyl-CoA + NAD+ <=> Acetoacetyl-CoA + NADH + H+ (R01975, EC 1.1.1.35). Catalysed by 3-hydroxyacyl-CoA dehydrogenase: HADH (110575522); enoyl-CoA hydratase / 3-hydroxyacyl-CoA dehydrogenase / 3,2-trans-enoyl-CoA isomerase: EHHADH.
* Acetoacetyl-CoA <=> Acetyl-CoA. 2 Acetyl-CoA <=> CoA + Acetoacetyl-CoA (R00238, EC 2.3.1.9). Catalysed by acetyl-CoA C-acetyltransferase: ACAT2 (110583030), ACAT1 (110586260).
* Pyruvate <=> Oxaloacetate. ATP + Pyruvate + HCO3- <=> ADP + Orthophosphate + Oxaloacetate (R00344, EC 6.4.1.1). Catalysed by pyruvate carboxylase: PC (110576379).
* Oxaloacetate <=> (S)-Malate. (S)-Malate + NAD+ <=> Oxaloacetate + NADH + H+ (R00342, EC 1.1.1.37). Catalysed by malate dehydrogenase: MDH1 (110588867); malate dehydrogenase: 110582490, MDH2 (110589923).
* 2-Oxoglutarate <=> Isocitrate. Isocitrate + NADP+ <=> 2-Oxoglutarate + CO2 + NADPH + H+ (R00267, EC 1.1.1.42). Catalysed by isocitrate dehydrogenase: IDH2 (110572297), IDH1 (110592189).
* Isocitrate <=> cis-Aconitate. Isocitrate <=> cis-Aconitate + H2O (R01900, EC 4.2.1.3). Catalysed by aconitate hydratase: ACO2 (110577951), ACO1 (110581426).
* cis-Aconitate <=> Citrate. Citrate <=> cis-Aconitate + H2O (R01325, EC 4.2.1.3). Catalysed by aconitate hydratase: ACO2, ACO1.
* Citrate <=> Acetyl-CoA. ATP + Citrate + CoA <=> ADP + Orthophosphate + Acetyl-CoA + Oxaloacetate (R00352, EC 2.3.3.8). Catalysed by ATP citrate (pro-S)-lyase: ACLY (110573317).
* (2S)-Ethylmalonyl-CoA <=> (2R)-Ethylmalonyl-CoA (R09979, EC 5.1.99.1). Catalysed by methylmalonyl-CoA/ethylmalonyl-CoA epimerase: MCEE.
* Oxaloacetate + Acetyl-CoA <=> Citrate. Citrate + CoA <=> Acetyl-CoA + H2O + Oxaloacetate (R00351, EC 2.3.3.1). Catalysed by citrate synthase: CS (110577762).
* Isocitrate <=> Oxalosuccinate. Isocitrate + NADP+ <=> Oxalosuccinate + NADPH + H+ (R01899, EC 1.1.1.42). Catalysed by isocitrate dehydrogenase: IDH2, IDH1.
* Oxalosuccinate <=> 2-Oxoglutarate. Oxalosuccinate <=> 2-Oxoglutarate + CO2 (R00268, EC 1.1.1.42). Catalysed by isocitrate dehydrogenase: IDH2, IDH1.
* 2-Oxoglutarate <=> L-Glutamate. L-Glutamate + NADP+ + H2O <=> 2-Oxoglutarate + Ammonia + NADPH + H+ (R00248, EC 1.4.1.3). Catalysed by glutamate dehydrogenase (NAD(P)+): GLUD1 (110589666).
* Glutaryl-CoA <=> Crotonoyl-CoA. Glutaryl-CoA + Electron-transferring flavoprotein <=> Crotonoyl-CoA + Reduced electron-transferring flavoprotein + CO2 (R02488, EC 1.3.8.6). Catalysed by glutaryl-CoA dehydrogenase: GCDH (110593682).
* L-2-Aminoadipate <=> 2-Oxoadipate. L-2-Aminoadipate + 2-Oxoglutarate <=> 2-Oxoadipate + L-Glutamate (R01939, EC 2.6.1.39). Catalysed by kynurenine/2-aminoadipate aminotransferase: AADAT (110588486).
* Glycine <=> L-Serine. 5,10-Methylenetetrahydrofolate + Glycine + H2O <=> Tetrahydrofolate + L-Serine (R00945, EC 2.1.2.1). Catalysed by glycine hydroxymethyltransferase: SHMT2 (110577841), SHMT1 (110584447).
* L-Serine <=> Hydroxypyruvate. L-Serine + Glyoxylate <=> Hydroxypyruvate + Glycine (R00588, EC 2.6.1.45). Catalysed by alanine-glyoxylate transaminase / serine-glyoxylate transaminase / serine-pyruvate transaminase: AGXT (110570916).
* Hydroxypyruvate <=> D-Glycerate. D-Glycerate + NAD+ <=> Hydroxypyruvate + NADH + H+ (R01388, EC 1.1.1.81). Catalysed by glyoxylate/hydroxypyruvate reductase: GRHPR (110581879).
* D-Glycerate <=> 2-Phospho-D-glycerate. D-Glycerate + ATP <=> 2-Phospho-D-glycerate + ADP (R08572, EC 2.7.1.165). Catalysed by glycerate 2-kinase: GLYCTK (110584891).
* 2-Phospho-D-glycerate <=> Phosphoenolpyruvate. 2-Phospho-D-glycerate <=> Phosphoenolpyruvate + H2O (R00658, EC 4.2.1.11). Catalysed by enolase 1/2/3: ENO1 (110575115), ENO2 (110580870), ENO3 (110584622).
* 5-Carboxy-2-pentenoyl-CoA <=> (3S)-3-Hydroxyadipyl-CoA. 5-Carboxy-2-pentenoyl-CoA + H2O <=> (3S)-3-Hydroxyadipyl-CoA (R06942, EC 4.2.1.17). Catalysed by enoyl-CoA hydratase: ECHS1; enoyl-CoA hydratase / 3-hydroxyacyl-CoA dehydrogenase / 3,2-trans-enoyl-CoA isomerase: EHHADH; enoyl-CoA hydratase / long-chain 3-hydroxyacyl-CoA dehydrogenase: HADHA.
* (3S)-3-Hydroxyadipyl-CoA <=> 3-Oxoadipyl-CoA. (3S)-3-Hydroxyadipyl-CoA + NAD+ <=> 3-Oxoadipyl-CoA + NADH + H+ (R06941, EC 1.1.1.35). Catalysed by 3-hydroxyacyl-CoA dehydrogenase: HADH; enoyl-CoA hydratase / 3-hydroxyacyl-CoA dehydrogenase / 3,2-trans-enoyl-CoA isomerase: EHHADH.
* Oxaloacetate <=> L-Aspartate. L-Aspartate + 2-Oxoglutarate <=> Oxaloacetate + L-Glutamate (R00355, EC 2.6.1.1). Catalysed by aspartate aminotransferase, cytoplasmic: GOT1L1 (110573081), GOT1 (110589354); aspartate aminotransferase, mitochondrial: GOT2 (110592997).
* Pyruvate <=> L-Alanine. L-Alanine + 2-Oxoglutarate <=> Pyruvate + L-Glutamate (R00258, EC 2.6.1.2). Catalysed by alanine transaminase: GPT (110579008), GPT2 (110594296).
* Acetate <=> Acetyl-CoA. ATP + Acetate + CoA <=> AMP + Diphosphate + Acetyl-CoA (R00235, EC 6.2.1.1). Catalysed by acetyl-CoA synthetase: ACSS2 (110579393), ACSS1 (110590060).
* Formate + Tetrahydrofolate <=> 10-Formyltetrahydrofolate. Tetrahydrofolate + Formate + ATP <=> ADP + Orthophosphate + 10-Formyltetrahydrofolate (R00943, EC 6.3.4.3). Catalysed by methylenetetrahydrofolate dehydrogenase (NADP+) / methenyltetrahydrofolate cyclohydrolase / formyltetrahydrofolate synthetase: MTHFD1 (110590611).
* 10-Formyltetrahydrofolate <=> 5,10-Methenyltetrahydrofolate. 5,10-Methenyltetrahydrofolate + H2O <=> 10-Formyltetrahydrofolate + H+ (R01655, EC 3.5.4.9). Catalysed by methylenetetrahydrofolate dehydrogenase (NADP+) / methenyltetrahydrofolate cyclohydrolase / formyltetrahydrofolate synthetase: MTHFD1.
* 5,10-Methenyltetrahydrofolate <=> 5,10-Methylenetetrahydrofolate. 5,10-Methylenetetrahydrofolate + NADP+ <=> 5,10-Methenyltetrahydrofolate + NADPH (R01220, EC 1.5.1.5). Catalysed by methylenetetrahydrofolate dehydrogenase (NADP+) / methenyltetrahydrofolate cyclohydrolase / formyltetrahydrofolate synthetase: MTHFD1.
* (2R)-3-Sulfolactate <=> 3-Sulfopyruvate. (2R)-3-Sulfolactate + NAD+ <=> 3-Sulfopyruvate + NADH + H+ (R07136, EC 1.1.1.37). Catalysed by malate dehydrogenase: MDH1; malate dehydrogenase: 110582490, MDH2.
* 3-Oxopropanoate <=> Acetyl-CoA. 3-Oxopropanoate + CoA + NAD+ <=> Acetyl-CoA + CO2 + NADH + H+ (R00705, EC 1.2.1.18, 1.2.1.27). Catalysed by malonate-semialdehyde dehydrogenase (acetylating) / methylmalonate-semialdehyde dehydrogenase: ALDH6A1 (110571638).
* 3-Oxopropanoate <=> Acetyl-CoA. 3-Oxopropanoate + CoA + NADP+ <=> Acetyl-CoA + CO2 + NADPH + H+ (R00706, EC 1.2.1.18). Catalysed by malonate-semialdehyde dehydrogenase (acetylating) / methylmalonate-semialdehyde dehydrogenase: ALDH6A1.
* Glycerone <=> Glycerone phosphate. ATP + Glycerone <=> ADP + Glycerone phosphate (R01011, EC 2.7.1.29). Catalysed by triose/dihydroxyacetone kinase / FAD-AMP lyase (cyclizing): TKFC (110576317).
* D-Fructose 6-phosphate <=> D-Fructose 1,6-bisphosphate. ATP + D-Fructose 6-phosphate <=> ADP + D-Fructose 1,6-bisphosphate (R00756, EC 2.7.1.11). Catalysed by 6-phosphofructokinase 1: PFKL (110571112), PFKP (110581150), PFKM (110593512).
* (S)-Malate <=> Pyruvate + CO2. (S)-Malate + NADP+ <=> Pyruvate + CO2 + NADPH + H+ (R00216, EC 1.1.1.40). Catalysed by malate dehydrogenase (oxaloacetate-decarboxylating)(NADP+): ME3 (110577211), ME1 (110583596).
* Sulfate <=> Adenylyl sulfate. ATP + Sulfate <=> Diphosphate + Adenylyl sulfate (R00529, EC 2.7.7.4). Catalysed by 3'-phosphoadenosine 5'-phosphosulfate synthase: PAPSS1 (110575526), PAPSS2 (110585945).
* Adenylyl sulfate <=> 3'-Phosphoadenylyl sulfate. ATP + Adenylyl sulfate <=> ADP + 3'-Phosphoadenylyl sulfate (R00509, EC 2.7.1.25). Catalysed by 3'-phosphoadenosine 5'-phosphosulfate synthase: PAPSS1, PAPSS2.
* Acetaldehyde <=> Acetate. Acetaldehyde + NAD+ + H2O <=> Acetate + NADH + H+ (R00710, EC 1.2.1.3). Catalysed by aldehyde dehydrogenase (NAD+): ALDH16A1 (110572872), ALDH1B1 (110581649), ALDH3A2 (110584464), ALDH2 (110588246); aldehyde dehydrogenase family 9 member A1: ALDH9A1 (110588170); aldehyde dehydrogenase family 7 member A1: ALDH7A1 (110590890).
* Acetaldehyde <=> Acetate. Acetaldehyde + NADP+ + H2O <=> Acetate + NADPH + H+ (R00711, EC 1.2.1.5). Catalysed by aldehyde dehydrogenase (NAD(P)+): ALDH3B2 (110576053), ALDH3B1 (110576056), 110584442.
* Ethylene oxide <=> Ethylene glycol. Ethylene oxide + H2O <=> Ethylene glycol (R05842, EC 3.3.2.10). Catalysed by soluble epoxide hydrolase / lipid-phosphate phosphatase: EPHX2 (110588489).
* Glycolate <=> Glyoxylate. Glycolate + NADP+ <=> Glyoxylate + NADPH + H+ (R00465, EC 1.1.1.79). Catalysed by glyoxylate/hydroxypyruvate reductase: GRHPR.
* Glycolate <=> Glyoxylate. Glycolate + Oxygen <=> Glyoxylate + Hydrogen peroxide (R00475, EC 1.1.3.15). Catalysed by (S)-2-hydroxy-acid oxidase: HAO1 (110579313), HAO2 (110580538).
* Succinate <=> Succinyl-CoA. ITP + Succinate + CoA <=> IDP + Orthophosphate + Succinyl-CoA (R00727, EC 6.2.1.4). Catalysed by succinyl-CoA synthetase alpha subunit: SUCLG1 (110587575); succinyl-CoA synthetase beta subunit: SUCLA2 (110579775), SUCLG2 (110585045).
* Fumarate + Acetoacetate <=> 4-Fumarylacetoacetate. Acetoacetate + Fumarate <=> 4-Fumarylacetoacetate + H2O (R01364, EC 3.7.1.2). Catalysed by fumarylacetoacetase: FAH (110572336).
* Pyruvate <=> Phosphoenolpyruvate. ATP + Pyruvate <=> ADP + Phosphoenolpyruvate (R00200, EC 2.7.1.40). Catalysed by pyruvate kinase: PKM (110583896).
* Pyruvate <=> Acetyl-CoA. Pyruvate + CoA + NAD+ <=> Acetyl-CoA + CO2 + NADH + H+ (R00209, EC 1.2.1.104). Catalysed by pyruvate dehydrogenase E1 component subunit alpha: PDHA2 (110572122), PDHA1 (110575058); pyruvate dehydrogenase E1 component subunit beta: PDHB (110584977); dihydrolipoyl dehydrogenase: DLD (110574264); pyruvate dehydrogenase E2 component (dihydrolipoyllysine-residue acetyltransferase): DLAT (110586202).
* Succinate semialdehyde <=> Succinate. Succinate semialdehyde + NAD+ + H2O <=> Succinate + NADH + H+ (R00713, EC 1.2.1.24). Catalysed by succinate-semialdehyde dehydrogenase: ALDH5A1 (110586674).
* Oxaloacetate <=> Phosphoenolpyruvate. GTP + Oxaloacetate <=> GDP + Phosphoenolpyruvate + CO2 (R00431, EC 4.1.1.32). Catalysed by phosphoenolpyruvate carboxykinase (GTP): PCK1 (110569843), PCK2 (110585155).
* Oxaloacetate <=> Phosphoenolpyruvate. ITP + Oxaloacetate <=> IDP + Phosphoenolpyruvate + CO2 (R00726, EC 4.1.1.32). Catalysed by phosphoenolpyruvate carboxykinase (GTP): PCK1, PCK2.
* L-Glutamate <=> 2-Oxoglutarate. L-Glutamate + NAD+ + H2O <=> 2-Oxoglutarate + Ammonia + NADH + H+ (R00243, EC 1.4.1.3). Catalysed by glutamate dehydrogenase (NAD(P)+): GLUD1.
